Cardiolipin Biosynthesis CL(15:0/16:1(9Z)/18:1(9Z)/20:4(5Z,8Z,11Z,14Z)) (SMP0097889, PW098912)

Organism: Drosophila melanogaster
Category: Metabolite Pathway / Metabolic

Reactions and transport
1. NADH + Dihydroxyacetone phosphate + Hydrogen Ion => NAD + Glycerol 3-phosphate; catalyst: Glycerol-3-phosphate dehydrogenase [NAD(+)], cytoplasmic (Gpdh)
2. Pentadecanoyl-CoA + Glycerol 3-phosphate => Coenzyme A + LPA(15:0/0:0); catalyst: BcDNA.GH07066 (mino)
3. LPA(15:0/0:0) + Palmitoleyl-CoA => Coenzyme A + PA(15:0/16:1(9Z)); catalyst: 1-acyl-sn-glycerol-3-phosphate acyltransferase (Agpat1)
4. Transport: PA(15:0/16:1(9Z)) [Mitochondrial Outer Membrane] => PA(15:0/16:1(9Z)) [Mitochondrial Inner Membrane]
5. Cytidine triphosphate + PA(15:0/16:1(9Z)) => CDP-DG(15:0/16:1(9Z)) + Pyrophosphate; catalyst: Phosphatidate cytidylyltransferase (CdsA-RA); EC 2.7.7.41
6. CDP-DG(15:0/16:1(9Z)) + Glycerol 3-phosphate => Cytidine monophosphate + PGP(15:0/16:1(9Z)); catalyst: CDP-diacylglycerol--glycerol-3-phosphate 3-phosphatidyltransferase (PL D); EC 2.7.8.5
7. Water + PGP(15:0/16:1(9Z)) => PG(15:0/16:1(9Z)) + Phosphate; catalyst: Phosphatidylglycerophosphatase and protein-tyrosine phosphatase 1 (PTPMT1)
8. PG(15:0/16:1(9Z)) + CDP-DG(18:1(9Z)/20:4(5Z,8Z,11Z,14Z)) => Cytidine monophosphate + CL(15:0/16:1(9Z)/18:1(9Z)/20:4(5Z,8Z,11Z,14Z)); catalyst: Probable cardiolipin synthase (CMP-forming) (CLS)

Linked pathways
Glycolysis via Dihydroxyacetone phosphate

Proteins
Phosphatidate cytidylyltransferase (CdsA-RA, B6IDT4); BcDNA.GH07066 (mino, Q9Y137); 1-acyl-sn-glycerol-3-phosphate acyltransferase (Agpat1, Q9VYJ4); Glycerol-3-phosphate dehydrogenase [NAD(+)], cytoplasmic (Gpdh, Q9VML0); CDP-diacylglycerol--glycerol-3-phosphate 3-phosphatidyltransferase (PL D, Q9VE36); Phosphatidylglycerophosphatase and protein-tyrosine phosphatase 1 (PTPMT1, Q9VCI6); Probable cardiolipin synthase (CMP-forming) (CLS, Q9VBN4)

Metabolites
CDP-DG(15:0/16:1(9Z)); CDP-DG(18:1(9Z)/20:4(5Z,8Z,11Z,14Z)); CL(15:0/16:1(9Z)/18:1(9Z)/20:4(5Z,8Z,11Z,14Z)); Coenzyme A; Cytidine monophosphate; Cytidine triphosphate; Dihydroxyacetone phosphate; Glycerol 3-phosphate; Hydrogen Ion; LPA(15:0/0:0); NAD; NADH; PA(15:0/16:1(9Z)); PG(15:0/16:1(9Z)); PGP(15:0/16:1(9Z)); Palmitoleyl-CoA; Pentadecanoyl-CoA; Phosphate; Pyrophosphate; Water

Description
Cardiolipin (CL) is an important component of the inner mitochondrial membrane where it constitutes about 20% of the total lipid composition. It is essential for the optimal function of numerous enzymes that are involved in mitochondrial energy metabolism (Wikipedia). Cardiolipin biosynthesis occurs mainly in the mitochondria, but there also exists an alternative synthesis route for CDP-diacylglycerol that takes place in the endoplasmic reticulum. This second route may supplement this pathway. All membrane-localized enzymes are coloured dark green in the image. First, dihydroxyacetone phosphate (or glycerone phosphate) from glycolysis is used by the cytosolic enzyme glycerol-3-phosphate dehydrogenase [NAD(+)] to synthesize sn-glycerol 3-phosphate. Second, the mitochondrial outer membrane enzyme glycerol-3-phosphate acyltransferase esterifies an acyl-group to the sn-1 position of sn-glycerol 3-phosphate to form 1-acyl-sn-glycerol 3-phosphate (lysophosphatidic acid or LPA). Third, the enzyme 1-acyl-sn-glycerol-3-phosphate acyltransferase converts LPA into phosphatidic acid (PA or 1,2-diacyl-sn-glycerol 3-phosphate) by esterifying an acyl-group to the sn-2 position of the glycerol backbone. PA is then transferred to the inner mitochondrial membrane to continue cardiolipin synthesis. Fourth, magnesium-dependent phosphatidate cytidylyltransferase catalyzes the conversion of PA into CDP-diacylglycerol. Fifth, CDP-diacylglycerol--glycerol-3-phosphate 3-phosphatidyltransferase synthesizes phosphatidylglycerophosphate (PGP). Sixth, phosphatidylglycerophosphatase and protein-tyrosine phosphatase dephosphorylates PGP to form phosphatidylglycerol (PG). Last, cardiolipin synthase catalyzes the synthesis of cardiolipin by transferring a phosphatidyl group from a second CDP-diacylglycerol to PG. It requires a divalent metal cation cofactor.

References
PMID 21676256, PMID 22409430, PMID 21985965, PMID 10731132, PMID 12537568, PMID 12537572